One subsystem of Path2Models BMID000000141727, a genome-scale metabolic model of Escherichia coli O6:H1 (strain CFT073 / ATCC 700928 / UPEC): 18 reactions and 43 genes.
The model assigns no subsystems; reactions are grouped by the KEGG pathway of their KEGG reaction, so a group may be only a fragment of its pathway. Arrows are two-way because the pipeline did not curate directions.

reaction | equation | compartment | EC | gene rule | PMID
L-Glutamate:ammonia ligase (ADP-forming) | H(+) + L-glutamine zwitterion + ADP + phosphate <=> NH4(+) + ATP + L-glutamate | intracellular | 6.3.1.2 | c4819 or c0605 or c1947 or MetaCyc_C4819_MONOMER | -
L-Glutamate:NADP+ oxidoreductase (transaminating) | H(+) + 2-oxoglutarate + L-glutamine zwitterion + NADPH <=> NADP(+) + 2 L-glutamate | intracellular | 1.4.1.13 | c3973 or c3974 or c1070 or c2162 or c0749 or MetaCyc_C3973_MONOMER or MetaCyc_C3974_MONOMER | -
L-glutamate:NAD+ oxidoreductase (transaminating) | H(+) + NADH(2-) + 2-oxoglutarate + L-glutamine zwitterion <=> NAD(+) + 2 L-glutamate | intracellular | 1.4.1.14 | c3973 or c3974 or c1070 or c2162 or c0749 | -
L-Glutamate:NADP+ oxidoreductase (deaminating) | H2O + NADP(+) + L-glutamate <=> H(+) + NH4(+) + 2-oxoglutarate + NADPH | intracellular | 1.4.1.13, 1.4.1.2, 1.4.1.3, 1.4.1.4 | c2162 or c1070 or c3973 or c3974 or MetaCyc_C2162_MONOMER | -
L-glutamate:NAD+ oxidoreductase (deaminating) | H2O + NAD(+) + L-glutamate <=> H(+) + NADH(2-) + NH4(+) + 2-oxoglutarate | intracellular | 1.4.1.2, 1.4.1.3, 1.4.1.4 | c2162 or c1070 or c3973 or c3974 | -
NIRBD-RXN.c | 5 H(+) + 3 NADH(2-) + nitrite <=> NH4(+) + 2 H2O + 3 NAD(+) | intracellular | 1.6.6.-, 1.7.1.4 | c4141 or c4142 or c5066 | -
nitrite:NAD+ oxidoreductase | H(+) + NADH(2-) + nitrate <=> nitrite + H2O + NAD(+) | intracellular | 1.17.3.2, 1.7.1.1, 1.7.1.2 | c1685 or c1686 or c1687 or c1688 or c1897 or c1898 or c1899 or c1900 or c2741 or c2745 | -
nitrite:acceptor oxidoreductase | nitrite + H2O + an oxidized electron acceptor <=> nitrate + AH2 | intracellular | 1.7.99.4 | c1685 or c1686 or c1687 or c1688 or c1897 or c1898 or c1899 or c1900 or c2741 or c2745 or MetaCyc_C1897_MONOMER or MetaCyc_C1898_MONOMER or MetaCyc_C1899_MONOMER or MetaCyc_C1900_MONOMER or MetaCyc_C1685_MONOMER or MetaCyc_C1686_MONOMER or MetaCyc_C1687_MONOMER or MetaCyc_C1688_MONOMER or MetaCyc_C2745_MONOMER | -
nitrite:ferredoxin oxidoreductase | nitrite + 2 oxidized ferredoxin + H2O <=> 2 reduced ferredoxin + nitrate | intracellular | 1.7.7.2 | c1685 or c1686 or c1687 or c1688 or c1897 or c1898 or c1899 or c1900 or c2741 or c2745 | -
reduced ferredoxin:dinitrogen oxidoreductase (ATP-hydrolysing) | 8 H(+) + 8 reduced ferredoxin + 16 H2O + 16 ATP + dinitrogen <=> 2 NH4(+) + 8 oxidized ferredoxin + 16 ADP + 16 phosphate + H2 | intracellular | 1.18.6.1 | c0771 | -
Ammonia:ferredoxin oxidoreductase | 7 H(+) + nitrite + 6 reduced ferredoxin <=> NH4(+) + 6 oxidized ferredoxin + 2 H2O | intracellular | 1.7.7.1 | c4141 or c4142 or c5066 | -
ammonia:ferricytochrome-c oxidoreductase | 6 H(+) + nitrite + 6 ferrocytochrome c <=> NH4(+) + 2 H2O + 6 ferricytochrome c | intracellular | 1.7.2.2 | c5066 or c4141 or c4142 | -
Nitrite reductase (NAD(P)H) | 5 H(+) + nitrite + 3 NADPH <=> NH4(+) + 2 H2O + 3 NADP(+) | intracellular | 1.7.1.4 | c4141 or c4142 or c5066 or MetaCyc_C4141_MONOMER or MetaCyc_C4142_MONOMER | -
nitrite:NADP+ oxidoreductase | H(+) + nitrate + NADPH <=> nitrite + H2O + NADP(+) | intracellular | 1.7.1.1, 1.7.1.2, 1.7.1.3 | c1685 or c1686 or c1687 or c1688 or c1897 or c1898 or c1899 or c1900 or c2741 or c2745 | -
Reduced flavodoxin:dinitrogen oxidoreductase (ATP-hydrolysing) | H2O + ATP + 6 a reduced flavodoxin + dinitrogen <=> 2 NH4(+) + 6 an oxidized flavodoxin + ADP + phosphate | intracellular | 1.19.6.1 | c0771 | -
Carbon-dioxide:ammonia ligase (ADP-forming,carbamate-phosphorylating) | 3 H(+) + carbamoyl phosphate(2-) + 2 ADP + phosphate <=> CO(2) + NH4(+) + H2O + 2 ATP | intracellular | 6.3.4.16 | c0444 or c0635 or c3452 or c4764 or c5349 | -
carbonate hydro-lyase (carbon-dioxide-forming) | H(+) + bicarbonate <=> CO(2) + H2O | intracellular | 1.6.5.4, 4.2.1.1 | c0155 | -
ATP:carbamate phosphotransferase | ATP + carbamate <=> carbamoyl phosphate(2-) + ADP | intracellular | 2.7.2.2, 6.3.4.16 | c0444 or c0635 or c3452 or c4764 or c5349 | -

Genes: c3973, c3974, c1070, c2162, c0749, MetaCyc_C3973_MONOMER, MetaCyc_C3974_MONOMER, MetaCyc_C2162_MONOMER, c4819, c0605, c1947, MetaCyc_C4819_MONOMER, c1685, c1686, c1687, c1688, c1897, c1898, c1899, c1900, c2741, c2745, MetaCyc_C1897_MONOMER, MetaCyc_C1898_MONOMER, MetaCyc_C1899_MONOMER, MetaCyc_C1900_MONOMER, MetaCyc_C1685_MONOMER, MetaCyc_C1686_MONOMER, MetaCyc_C1687_MONOMER, MetaCyc_C1688_MONOMER, MetaCyc_C2745_MONOMER, c5066, c4141, c4142, MetaCyc_C4141_MONOMER, MetaCyc_C4142_MONOMER, c0155, c0444, c0635, c3452, c4764, c5349, c0771

Subsystem: Nitrogen metabolism